Nucleotides in an organism or community that the file does not name
Subsystem of EhellemATCC50504 (maureencarey/paradigm), a genome-scale metabolic model of an organism or community that the file does not name. It holds 5 reactions and 6 genes.
The model file names no subsystems; reactions are grouped by the subsystem or pathway that their identifiers have in BiGG, VMH, KEGG or MetaCyc, so a group may be only a fragment of its pathway.

reaction | equation | compartment | EC | gene rule | PMID
Sulfate adenylyltransferase | ATP + H+ + Sulfate -> Adenosine 5'-phosphosulfate + Diphosphate | cytoplasm | 2.7.7.4 | EHEL_041030-t26_1-p1 or EHEL_090050-t26_1-p1 | -
Nucleoside-diphosphate kinase (ATP dIDP) | ATP + DIDP; 2'-deoxyinosine-5'-diphosphate(3-) -> ADP + DITP(4-) | cytoplasm | 2.7.4.6 | EHEL_061520-t26_1-p1 | -
Nucleoside-diphosphatase (IDP), extracellular | H2O + IDP -> H+ + IMP + Phosphate | extracellular | 3.6.1.64, 3.6.1.6, 3.6.1.5 | EHEL_080180 | -
IDP-apyrase | H2O + IDP -> H+ + IMP + Phosphate | cytoplasm | 3.6.1.64, 3.6.1.6, 3.6.1.5 | EHEL_080180 | -
Dinucleosidetriphosphatase | P1,P3-Bis(5'-adenosyl) triphosphate + H2O -> ADP + AMP + 2 H+ | cytoplasm | 3.6.1.29 | EHEL_080310 or EHEL_100480 | -